Glycolysis / Gluconeogenesis - Haemophilus influenzae PittEE (nontypeable)
KEGG pathway hip00010
Organism: Haemophilus influenzae PittEE (nontypeable) (Prokaryotes > Bacteria > other Gammaproteobacteria > Haemophilus)
Derived from the reference map by orthology, which does not show that the pathway is active here.
Class: Metabolism > Carbohydrate metabolism

Glycolysis is the process of converting glucose into pyruvate and generating small amounts of ATP (energy) and NADH (reducing power). It is a central pathway that produces important precursor metabolites: six-carbon compounds of glucose-6P and fructose-6P and three-carbon compounds of glycerone-P, glyceraldehyde-3P, glycerate-3P, phosphoenolpyruvate, and pyruvate. Acetyl-CoA, another important precursor metabolite, is produced by oxidative decarboxylation of pyruvate. When the enzyme genes of this pathway are examined in completely sequenced genomes, the reaction steps of three-carbon compounds from glycerone-P to pyruvate form a conserved core module, which is found in almost all organisms and which sometimes contains operon structures in bacterial genomes. Gluconeogenesis is a synthesis pathway of glucose from noncarbohydrate precursors. It is essentially a reversal of glycolysis with minor variations of alternative paths.

## Gluconeogenesis, oxaloacetate => fructose-6P (module M00003, complete in this genome)
Step 1: Oxaloacetate => Phosphoenolpyruvate. ATP + Oxaloacetate <=> ADP + Phosphoenolpyruvate + CO2 (R00341, EC 4.1.1.49). Catalysed by phosphoenolpyruvate carboxykinase (ATP): CGSHiEE_08015.
Step 2: Phosphoenolpyruvate <=> 2-Phospho-D-glycerate. 2-Phospho-D-glycerate <=> Phosphoenolpyruvate + H2O (R00658, EC 4.2.1.11). Catalysed by enolase 1/2/3: CGSHiEE_07310.
Step 3: 2-Phospho-D-glycerate <=> 3-Phospho-D-glycerate (R01518, EC 5.4.2.11). Catalysed by 2,3-bisphosphoglycerate-dependent phosphoglycerate mutase: CGSHiEE_08310.
Step 4: 3-Phospho-D-glycerate <=> 3-Phospho-D-glyceroyl phosphate. ATP + 3-Phospho-D-glycerate <=> ADP + 3-Phospho-D-glyceroyl phosphate (R01512, EC 2.7.2.3). Catalysed by phosphoglycerate kinase: pgk (CGSHiEE_00365).
Step 5: 3-Phospho-D-glyceroyl phosphate <=> D-Glyceraldehyde 3-phosphate. D-Glyceraldehyde 3-phosphate + Orthophosphate + NAD+ <=> 3-Phospho-D-glyceroyl phosphate + NADH + H+ (R01061, EC 1.2.1.12). Catalysed by glyceraldehyde 3-phosphate dehydrogenase (phosphorylating): CGSHiEE_03315.
Step 6: D-Glyceraldehyde 3-phosphate <=> Glycerone phosphate (R01015, EC 5.3.1.1). Catalysed by triosephosphate isomerase (TIM): CGSHiEE_08705.
Step 7: Glycerone phosphate + D-Glyceraldehyde 3-phosphate <=> D-Fructose 1,6-bisphosphate. D-Fructose 1,6-bisphosphate <=> Glycerone phosphate + D-Glyceraldehyde 3-phosphate (R01068, EC 4.1.2.13). Catalysed by fructose-bisphosphate aldolase, class II: CGSHiEE_00370.
Step 8: D-Fructose 1,6-bisphosphate => D-Fructose 6-phosphate. D-Fructose 1,6-bisphosphate + H2O <=> D-Fructose 6-phosphate + Orthophosphate (R00762, EC 3.1.3.11). Catalysed by fructose-1,6-bisphosphatase I: CGSHiEE_05925.

## Pyruvate oxidation, pyruvate => acetyl-CoA (module M00307, complete in this genome)
Step 1: Pyruvate + Thiamin diphosphate => 2-(alpha-Hydroxyethyl)thiamine diphosphate. Pyruvate + Thiamin diphosphate <=> 2-(alpha-Hydroxyethyl)thiamine diphosphate + CO2 (R00014, EC 1.2.4.1). Catalysed by pyruvate dehydrogenase E1 component: aceE (CGSHiEE_03905).
Step 2: 2-(alpha-Hydroxyethyl)thiamine diphosphate + Enzyme N6-(lipoyl)lysine <=> [Dihydrolipoyllysine-residue acetyltransferase] S-acetyldihydrolipoyllysine + Thiamin diphosphate (R03270, EC 1.2.4.1). Catalysed by pyruvate dehydrogenase E1 component: aceE.
Step 3: [Dihydrolipoyllysine-residue acetyltransferase] S-acetyldihydrolipoyllysine <=> Acetyl-CoA + Enzyme N6-(dihydrolipoyl)lysine. Acetyl-CoA + Enzyme N6-(dihydrolipoyl)lysine <=> CoA + [Dihydrolipoyllysine-residue acetyltransferase] S-acetyldihydrolipoyllysine (R02569, EC 2.3.1.12). Catalysed by pyruvate dehydrogenase E2 component (dihydrolipoyllysine-residue acetyltransferase): CGSHiEE_03900.
- Alternative to steps 1-3: Pyruvate => Acetyl-CoA. Pyruvate + CoA + NAD+ <=> Acetyl-CoA + CO2 + NADH + H+ (R00209, EC 1.2.1.104). Catalysed by pyruvate dehydrogenase E1 component: aceE; dihydrolipoyl dehydrogenase: CGSHiEE_03895; pyruvate dehydrogenase E2 component (dihydrolipoyllysine-residue acetyltransferase): CGSHiEE_03900.
Step 4: Enzyme N6-(dihydrolipoyl)lysine <=> Enzyme N6-(lipoyl)lysine. Enzyme N6-(dihydrolipoyl)lysine + NAD+ <=> Enzyme N6-(lipoyl)lysine + NADH + H+ (R07618, EC 1.8.1.4). Catalysed by dihydrolipoyl dehydrogenase: CGSHiEE_03895.

## Glycolysis (Embden-Meyerhof pathway), glucose => pyruvate (module M00001, partly present)
Step 1: alpha-D-Glucose => alpha-D-Glucose 6-phosphate. Reaction R01786 or R02189 or R09085. No gene is listed for this step.
Step 2: alpha-D-Glucose 6-phosphate <=> D-Fructose 6-phosphate (R13199, EC 5.3.1.9). Catalysed by glucose-6-phosphate isomerase: CGSHiEE_05470.
Step 3: D-Fructose 6-phosphate => D-Fructose 1,6-bisphosphate. ATP + D-Fructose 6-phosphate <=> ADP + D-Fructose 1,6-bisphosphate (R00756, EC 2.7.1.11). Catalysed by 6-phosphofructokinase 1: CGSHiEE_07055.
Step 4: D-Fructose 1,6-bisphosphate <=> Glycerone phosphate + D-Glyceraldehyde 3-phosphate. Reaction R01068 (CGSHiEE_00370), as in step 7 of module M00003.
Step 5: Glycerone phosphate <=> D-Glyceraldehyde 3-phosphate. Reaction R01015 (CGSHiEE_08705), as in step 6 of module M00003.
Step 6: D-Glyceraldehyde 3-phosphate <=> 3-Phospho-D-glyceroyl phosphate. Reaction R01061 (CGSHiEE_03315), as in step 5 of module M00003.
Step 7: 3-Phospho-D-glyceroyl phosphate <=> 3-Phospho-D-glycerate. Reaction R01512 (pgk), as in step 4 of module M00003.
Step 8: 3-Phospho-D-glycerate <=> 2-Phospho-D-glycerate. Reaction R01518 (CGSHiEE_08310), as in step 3 of module M00003.
Step 9: 2-Phospho-D-glycerate <=> Phosphoenolpyruvate. Reaction R00658 (CGSHiEE_07310), as in step 2 of module M00003.
Step 10: Phosphoenolpyruvate => Pyruvate. ATP + Pyruvate <=> ADP + Phosphoenolpyruvate (R00200, EC 2.7.1.40). Catalysed by pyruvate kinase: CGSHiEE_05445.

## Further reactions
- alpha-D-Glucose <=> beta-D-Glucose (R01602, EC 5.1.3.3). Catalysed by aldose 1-epimerase: galM (CGSHiEE_07970).
- alpha-D-Glucose 6-phosphate <=> beta-D-Glucose 6-phosphate (R02739, EC 5.1.3.15, 5.3.1.9). Catalysed by glucose-6-phosphate 1-epimerase: CGSHiEE_05025; glucose-6-phosphate isomerase: CGSHiEE_05470.
- alpha-D-Glucose 6-phosphate <=> beta-D-Fructose 6-phosphate (R02740, EC 5.3.1.9). Catalysed by glucose-6-phosphate isomerase: CGSHiEE_05470.
- Ethanol <=> Acetaldehyde. Ethanol + NAD+ <=> Acetaldehyde + NADH + H+ (R00754, EC 1.1.1.1). Catalysed by S-(hydroxymethyl)glutathione dehydrogenase / alcohol dehydrogenase: CGSHiEE_02335.
- D-Glucose => alpha-D-Glucose 6-phosphate. Protein N(pi)-phospho-L-histidine + D-Glucose <=> Protein histidine + alpha-D-Glucose 6-phosphate (R02738, EC 2.7.1.199). Catalysed by sugar PTS system EIIA component: CGSHiEE_03475.
- Salicin => Salicin 6-phosphate. Protein N(pi)-phospho-L-histidine + Salicin <=> Protein histidine + Salicin 6-phosphate (R04394, EC 2.7.1.-). Catalysed by sugar PTS system EIIA component: CGSHiEE_03475.
- Arbutin => Arbutin 6-phosphate. Protein N(pi)-phospho-L-histidine + Arbutin <=> Protein histidine + Arbutin 6-phosphate (R05132, EC 2.7.1.-). Catalysed by sugar PTS system EIIA component: CGSHiEE_03475.

## Compounds on the reference map, across all species
Pyruvate; Acetyl-CoA; D-Glucose; Acetate; Oxaloacetate; Thiamin diphosphate; Phosphoenolpyruvate; Acetaldehyde; D-Fructose 6-phosphate; D-Glucose 1-phosphate; Glycerone phosphate; D-Glyceraldehyde 3-phosphate; (S)-Lactate; 3-Phospho-D-glycerate; beta-D-Glucose; 3-Phospho-D-glyceroyl phosphate; alpha-D-Glucose; D-Fructose 1,6-bisphosphate; Ethanol; 2-Phospho-D-glycerate; alpha-D-Glucose 6-phosphate; 2,3-Bisphospho-D-glycerate; beta-D-Glucose 6-phosphate; Salicin; 2-(alpha-Hydroxyethyl)thiamine diphosphate; Arbutin; Arbutin 6-phosphate; Salicin 6-phosphate; Enzyme N6-(lipoyl)lysine; Enzyme N6-(dihydrolipoyl)lysine; [Dihydrolipoyllysine-residue acetyltransferase] S-acetyldihydrolipoyllysine

## Modules complete in this genome
- Glycolysis, core module involving three-carbon compounds (M00002)
- Gluconeogenesis, oxaloacetate => fructose-6P (M00003)
- Pyruvate oxidation, pyruvate => acetyl-CoA (M00307)

## Related pathways
- Citrate cycle (TCA cycle); Pentose phosphate pathway; Starch and sucrose metabolism; Pyruvate metabolism; Propanoate metabolism; Carbon fixation by Calvin cycle
